# Cardiolipin Biosynthesis CL(i-13:0/i-17:0/i-21:0/i-12:0) (SMP0058786, PW059713)

Organism: Homo sapiens
Category: Disease

## Summary
Cardiolipin (CL) is an important component of the inner mitochondrial membrane where it constitutes about 20% of the total lipid composition. It is essential for the optimal function of numerous enzymes that are involved in mitochondrial energy metabolism. (Wikipedia) Cardiolipin biosynthesis occurs mainly in the mitochondria, but there also exists an alternative synthesis route for CDP-diacylglycerol that takes place in the endoplasmic reticulum. This second route may supplement this pathway. All membrane-localized enzymes are coloured dark green in the image. First, dihydroxyacetone phosphate (or glycerone phosphate) from glycolysis is used by the cytosolic enzyme glycerol-3-phosphate dehydrogenase [NAD(+)] to synthesize sn-glycerol 3-phosphate. Second, the mitochondrial outer membrane enzyme glycerol-3-phosphate acyltransferase esterifies an acyl-group to the sn-1 position of sn-glycerol 3-phosphate to form 1-acyl-sn-glycerol 3-phosphate (lysophosphatidic acid or LPA). Third, the enzyme 1-acyl-sn-glycerol-3-phosphate acyltransferase converts LPA into phosphatidic acid (PA or 1,2-diacyl-sn-glycerol 3-phosphate) by esterifying an acyl-group to the sn-2 position of the glycerol backbone. PA is then transferred to the inner mitochondrial membrane to continue cardiolipin synthesis. Fourth, magnesium-dependent phosphatidate cytidylyltransferase catalyzes the conversion of PA into CDP-diacylglycerol. Fifth, CDP-diacylglycerol--glycerol-3-phosphate 3-phosphatidyltransferase synthesizes phosphatidylglycerophosphate (PGP). Sixth, phosphatidylglycerophosphatase and protein-tyrosine phosphatase dephosphorylates PGP to form phosphatidylglycerol (PG). Last, cardiolipin synthase catalyzes the synthesis of cardiolipin by transferring a phosphatidyl group from a second CDP-diacylglycerol to PG. It requires a divalent metal cation cofactor. Newly synthesized cardiolipins undergo remodeling, a process carried out by the enzyme tafazzin. A mutated tafazzin gene disrupts this post-synthetic remodeling and causes Barth syndrome (BTHS), an X-linked human disease (PMID: 16973164). BTHS patients seem to lack acyl specificity and consequently, many potential cardiolipin species can exist (PMID: 16226238).

## Proteins
Phosphatidate cytidylyltransferase 2 (CDS2, O95674); Cardiolipin synthase (CRLS1, Q9UJA2); CDP-diacylglycerol--glycerol-3-phosphate 3-phosphatidyltransferase, mitochondrial (PGS1, Q32NB8); Glycerol-3-phosphate acyltransferase 1, mitochondrial (GPAM, Q9HCL2); Glycerol-3-phosphate dehydrogenase [NAD(+)], cytoplasmic (GPD1, P21695); Phosphatidylglycerophosphatase and protein-tyrosine phosphatase 1 (PTPMT1, Q8WUK0); 1-acyl-sn-glycerol-3-phosphate acyltransferase epsilon (AGPAT5, Q9NUQ2)

## Metabolites
CDP-DG(i-13:0/i-17:0); CDP-DG(i-21:0/i-12:0); CL(i-13:0/i-17:0/i-21:0/i-12:0); Coenzyme A; Cytidine monophosphate; Cytidine triphosphate; Dihydroxyacetone phosphate; Glycerol 3-phosphate; Hydrogen Ion; Isoheptadecanoyl-CoA; Isotridecanoyl-CoA; LPA(i-13:0/0:0); NAD; NADH; PA(i-13:0/i-17:0); PG(i-13:0/i-17:0); PGP(i-13:0/i-17:0); Phosphate; Pyrophosphate; Water

## Reactions and transport
1. NADH + Dihydroxyacetone phosphate + Hydrogen Ion => NAD + Glycerol 3-phosphate; enzyme: Glycerol-3-phosphate dehydrogenase [NAD(+)], cytoplasmic (GPD1)
2. Isotridecanoyl-CoA + Glycerol 3-phosphate => Coenzyme A + LPA(i-13:0/0:0); enzyme: Glycerol-3-phosphate acyltransferase 1, mitochondrial (GPAM)
3. LPA(i-13:0/0:0) + Isoheptadecanoyl-CoA => Coenzyme A + PA(i-13:0/i-17:0); enzyme: 1-acyl-sn-glycerol-3-phosphate acyltransferase epsilon (AGPAT5)
4. Cytidine triphosphate + PA(i-13:0/i-17:0) => CDP-DG(i-13:0/i-17:0) + Pyrophosphate; enzyme: Phosphatidate cytidylyltransferase 2 (CDS2); EC 2.7.7.41
5. CDP-DG(i-13:0/i-17:0) + Glycerol 3-phosphate => Cytidine monophosphate + PGP(i-13:0/i-17:0); enzyme: CDP-diacylglycerol--glycerol-3-phosphate 3-phosphatidyltransferase, mitochondrial (PGS1); EC 2.7.8.5
6. Water + PGP(i-13:0/i-17:0) => PG(i-13:0/i-17:0) + Phosphate; enzyme: Phosphatidylglycerophosphatase and protein-tyrosine phosphatase 1 (PTPMT1)
7. CDP-DG(i-21:0/i-12:0) + PG(i-13:0/i-17:0) => Cytidine monophosphate + CL(i-13:0/i-17:0/i-21:0/i-12:0); enzyme: Cardiolipin synthase (CRLS1)

## Linked pathways
Glycolysis via Dihydroxyacetone phosphate

## References
PMID 16678169, PMID 21173190, PMID 22409430, PMID 18238778, PMID 16460752, PMID 24549054, PMID 7772607, PMID 14702039, PMID 17974005